SRR9205702.asm1 (Gibbons-Lab/2021_microbiome_course_data): Methionine Metabolism
Organism: an organism or community that the file does not name
23 reactions and 12 genes.
The model file names no subsystems; reactions are grouped by the subsystem or pathway that their identifiers have in BiGG, VMH, KEGG or MetaCyc, so a group may be only a fragment of its pathway.

1. Homoserine O trans acetylase (HSERTA), EC 2.3.1.31
   Acetyl-CoA + L-Homoserine → O Acetyl L homoserine + CoA  (cytosol)
   Genes: k141_34_126 or k141_34_127

2. O acetylhomoserine  thiol  lyase (AHSERL), EC 2.5.1.49
   O Acetyl L homoserine + Methanethiol → Acetate + H+ + L-Methionine  (cytosol)
   Genes: k141_34_126 or (k141_1_100 and k141_34_126)

3. HCYSS2
   Acetate + H+ + L-Homocysteine + Sulfite + Oxidized thioredoxin → O Acetyl L homoserine + Reduced thioredoxin + Thiosulfate  (cytosol)
   Genes: k141_34_126

4. O acetylhomoserine  thiol  lyase (AHSERL2), EC 2.5.1.49
   O Acetyl L homoserine + Hydrogen sulfide → Acetate + H+ + L-Homocysteine  (cytosol)
   Genes: k141_34_126

5. Metb1 (rev) (METB1), EC 2.5.1.48
   O Acetyl L homoserine + L-Cysteine ⇌ Acetate + L-Cystathionine + H+  (cytosol)
   Genes: k141_34_126

6. Cystathionine g lyase (CYSTGL), EC 4.4.1.1
   L-Cystathionine + H2O → 2-Oxobutanoate + L-Cysteine + Ammonium  (cytosol)
   Genes: k141_34_126

7. O-succinylhomoserine lyase (L-cysteine) (SHSL1), EC 2.5.1.48
   L-Cysteine + O-Succinyl-L-homoserine → L-Cystathionine + H+ + Succinate  (cytosol)
   Genes: k141_34_126

8. Cystathionine b-lyase (CYSTL), EC 4.4.1.8
   L-Cystathionine + H2O → L-Homocysteine + Ammonium + Pyruvate  (cytosol)
   Genes: k141_34_126 or k141_52_24

9. Adenosylhomocysteinase (AHCi), EC 3.3.1.1
   S-Adenosyl-L-homocysteine + H2O ⇌ Adenosine + L-Homocysteine  (cytosol)
   Genes: k141_30_9

10. Cystathionine beta synthase (CYSTS), EC 4.2.1.22
   L-Homocysteine + L-Serine → L-Cystathionine + H2O  (cytosol)
   Genes: k141_1_100

11. Homocysteine S-methyltransferase (HCYSMT), EC 2.1.1.10
   S-Adenosyl-L-methionine + L-Homocysteine → S-Adenosyl-L-homocysteine + H+ + L-Methionine  (cytosol)
   Genes: k141_45_55 or k141_60_46

12. Cytosine 5 methyltransferase (CYTOM), EC 2.1.1.37
   S-Adenosyl-L-methionine + Cytosine ⇌ 5-Methylcytosine + S-Adenosyl-L-homocysteine + H+  (cytosol)
   Genes: k141_34_96

13. Methionine adenosyltransferase (METAT), EC 2.5.1.6
   ATP + H2O + L-Methionine → S-Adenosyl-L-methionine + Phosphate + Diphosphate  (cytosol)
   Genes: k141_60_121

14. Methionine g lyase (METGL), EC 4.4.1.11
   H2O + L-Methionine → 2-Oxobutanoate + Methanethiol + Ammonium  (cytosol)
   Genes: k141_34_126

15. Methionine oxidation (spontaneous) (METOX1s)
   Hydrogen peroxide + L-Methionine → H2O + L-Methionine Sulfoxide  (cytosol)
   Genes: none (spontaneous)

16. L-methionine-S-oxide reductase (METSOXR1), EC 1.8.4.13, 1.8.4.14
   L-Methionine Sulfoxide + Reduced thioredoxin → H2O + L-Methionine + Oxidized thioredoxin  (cytosol)
   Genes: k141_34_36 or k141_52_17 or (k141_34_36 and k141_52_17)

17. Methionine oxidation 2 (spontaneous) (METOX2s)
   Hydrogen peroxide + L-Methionine → H2O + L-methionine-R-sulfoxide  (cytosol)
   Genes: none (spontaneous)

18. L-methionine-R-sulfoxide reductase (METSOXR2), EC 1.8.4.14
   L-methionine-R-sulfoxide + Reduced thioredoxin → H2O + L-Methionine + Oxidized thioredoxin  (cytosol)
   Genes: k141_34_36 or k141_52_17 or (k141_34_36 and k141_52_17)

19. MS_1
   L-Homocysteine + 5 Methyltetrahydropteroyltri L glutamate C25H36N8O12 ⇌ Tetrahydropteroyltri L glutamate C24H34N8O12 + L-Methionine  (cytosol)
   Genes: k141_52_58

20. Methionine synthase (METS), EC 2.1.1.13
   5-Methyltetrahydrofolate + L-Homocysteine → H+ + L-Methionine + 5,6,7,8-Tetrahydrofolate  (cytosol)
   Genes: k141_60_46

21. O succinylhomoserine lyase  H2S (SHSL2), EC 2.5.1.-, 2.5.1.48
   Hydrogen sulfide + O-Succinyl-L-homoserine ⇌ L-Homocysteine + Succinate + H+  (cytosol)
   Genes: k141_34_126

22. O-succinylhomoserine lyase (H2S) (SHSL2r), EC 2.5.1.-, 2.5.1.48
   Hydrogen sulfide + O-Succinyl-L-homoserine ⇌ H+ + L-Homocysteine + Succinate  (cytosol)
   Genes: k141_34_126

23. O succinylhomoserine lyase  elimination   reversible (SHSL4r), EC 2.5.1.48, 4.2.99.9
   H2O + O-Succinyl-L-homoserine → 2-Oxobutanoate + H+ + Ammonium + Succinate  (cytosol)
   Genes: k141_34_126

Genes: k141_30_9, k141_34_126, k141_1_100, k141_52_24, k141_34_96, k141_45_55, k141_60_46, k141_34_127, k141_60_121, k141_34_36, k141_52_17, k141_52_58